SRR9222422.asm1 (Gibbons-Lab/2021_microbiome_course_data): Purine and Pyrimidine Biosynthesis
Organism: an organism or community that the file does not name
29 reactions and 28 genes.
The model file names no subsystems; reactions are grouped by the subsystem or pathway that their identifiers have in BiGG, VMH, KEGG or MetaCyc, so a group may be only a fragment of its pathway.

reaction | equation | compartment | EC | gene rule | PMID
ADSS: Adenylosuccinate synthase | L-Aspartate + GTP + IMP -> N6-(1,2-Dicarboxyethyl)-AMP + GDP + 2 H+ + Phosphate | cytosol | 6.3.4.4 | k79_33_35 | -
ADSL1r: Adenylsuccinate lyase | N6-(1,2-Dicarboxyethyl)-AMP <-> AMP + Fumarate | cytosol | 4.3.2.2 | k79_33_30 | -
ADSL2r: Adenylosuccinate lyase | (S)-2-[5-Amino-1-(5-phospho-D-ribosyl)imidazole-4-carboxamido]succinate <-> 5-Amino-1-(5-Phospho-D-ribosyl)imidazole-4-carboxamide + Fumarate | cytosol | 4.3.2.2 | k79_33_30 | -
AICART: Phosphoribosylaminoimidazolecarboxamide formyltransferase | 10-Formyltetrahydrofolate + 5-Amino-1-(5-Phospho-D-ribosyl)imidazole-4-carboxamide <-> 5-Formamido-1-(5-phospho-D-ribosyl)imidazole-4-carboxamide + 5,6,7,8-Tetrahydrofolate | cytosol | 2.1.2.3 | k79_84_4 | -
IMPC: IMP cyclohydrolase | H2O + IMP <-> 5-Formamido-1-(5-phospho-D-ribosyl)imidazole-4-carboxamide | cytosol | 2.1.2.3, 3.5.4.10 | k79_84_4 | -
GARFT: Phosphoribosylglycinamide formyltransferase | 10-Formyltetrahydrofolate + N1-(5-Phospho-D-ribosyl)glycinamide <-> N2-Formyl-N1-(5-phospho-D-ribosyl)glycinamide + H+ + 5,6,7,8-Tetrahydrofolate | cytosol | 2.1.2.2 | k79_84_3 or k79_84_5 or k79_84_6 | -
PRFGS: Phosphoribosylformylglycinamidine synthase | ATP + N2-Formyl-N1-(5-phospho-D-ribosyl)glycinamide + L-Glutamine + H2O -> ADP + 2-(Formamido)-N1-(5-phospho-D-ribosyl)acetamidine + L-Glutamate + 2 H+ + Phosphate | cytosol | 6.3.5.3 | k79_84_9 | -
PRAIS: Phosphoribosylaminoimidazole synthase | ATP + 2-(Formamido)-N1-(5-phospho-D-ribosyl)acetamidine -> ADP + 5-amino-1-(5-phospho-D-ribosyl)imidazole + H+ + Phosphate | cytosol | 6.3.3.1 | k79_84_3 or k79_84_6 | -
AIRC2: Phosphoribosylaminoimidazole carboxylase | 5-amino-1-(5-phospho-D-ribosyl)imidazole + ATP + Bicarbonate -> 5-phosphoribosyl-5-carboxyaminoimidazole + ADP + H+ + Phosphate | cytosol | 6.3.4.18 | k79_84_10 or k79_84_11 | -
AIRC3: Phosphoribosylaminoimidazole carboxylase (mutase rxn) | 5-amino-1-(5-phospho-D-ribosyl)imidazole-4-carboxylate <-> 5-phosphoribosyl-5-carboxyaminoimidazole | cytosol | 5.4.99.18 | k79_84_11 | -
DHORDfum: Fumarate dependent DHORD | (S)-Dihydroorotate + Fumarate -> Orotate + Succinate | cytosol | 1.3.98.1 | k79_31_30 | -
ORPT: Orotate phosphoribosyltransferase | Orotidine 5'-phosphate + Diphosphate <-> Orotate + 5-Phospho-alpha-D-ribose 1-diphosphate | cytosol | 2.4.2.10 | k79_31_37 | -
GLUPRT: Glutamine phosphoribosyldiphosphate amidotransferase | L-Glutamine + H2O + 5-Phospho-alpha-D-ribose 1-diphosphate -> L-Glutamate + Diphosphate + 5-Phospho-beta-D-ribosylamine | cytosol | 2.4.2.14 | k79_84_7 | -
PRAGSr: Phosphoribosylglycinamide synthase | ATP + Glycine + 5-Phospho-beta-D-ribosylamine <-> ADP + N1-(5-Phospho-D-ribosyl)glycinamide + H+ + Phosphate | cytosol | 6.3.4.13 | k79_84_3 or k79_84_6 | -
GART: GAR transformylase-T | ATP + Formate + N1-(5-Phospho-D-ribosyl)glycinamide -> ADP + N2-Formyl-N1-(5-phospho-D-ribosyl)glycinamide + H+ + Phosphate | cytosol | 2.1.2.- | k79_84_10 or k79_84_5 | -
ASPCT: Aspartate carbamoyltransferase | L-Aspartate + Carbamoyl phosphate -> N-Carbamoyl-L-aspartate + H+ + Phosphate | cytosol | 2.1.3.2 | k79_31_25 or k79_31_28 or (k79_31_25 and k79_31_26) | -
DHORTS: Dihydroorotase | (S)-Dihydroorotate + H2O <-> N-Carbamoyl-L-aspartate + H+ | cytosol | 3.5.2.3 | k79_31_25 or k79_31_26 | -
CTPS2: CTP synthase (glutamine) | ATP + L-Glutamine + H2O + UTP -> ADP + CTP + L-Glutamate + 2 H+ + Phosphate | cytosol | 6.3.4.2 | k79_33_39 | -
DHORD2: Dihydoorotic acid dehydrogenase (quinone8) | (S)-Dihydroorotate + Ubiquinone-8 -> Orotate + Ubiquinol-8 | cytosol | - | k79_31_29 or k79_31_30 or (k79_31_29 and k79_31_30) | -
DHORD5: Dihydroorotic acid (menaquinone-8) | (S)-Dihydroorotate + Menaquinone 8 -> Menaquinol 8 + Orotate | cytosol | - | k79_31_30 or (k79_31_29 and k79_31_30) | -
DHORDi: Dihydoorotic acid dehydrogenase  irreversible | (S)-Dihydroorotate + O2 -> Hydrogen peroxide + Orotate | cytosol | 1.3.99.11 | k79_31_29 and k79_31_30 | -
IMPD: IMP dehydrogenase | H2O + IMP + Nicotinamide adenine dinucleotide -> H+ + Nicotinamide adenine dinucleotide - reduced + Xanthosine 5'-phosphate | cytosol | 1.1.1.205 | k79_84_13 | -
GMPS: GMP synthase | ATP + Ammonium + Xanthosine 5'-phosphate -> AMP + GMP + 2 H+ + Diphosphate | cytosol | 6.3.5.2 | k79_31_9 | -
GK2: Guanylate kinase  GMPdATP | DATP + GMP <-> DADP + GDP | cytosol | 2.7.4.8 | k79_101_10 | -
GMPS2: GMP synthase | ATP + L-Glutamine + H2O + Xanthosine 5'-phosphate -> AMP + L-Glutamate + GMP + 2 H+ + Diphosphate | cytosol | 6.3.5.2 | k79_31_9 | -
OMPDC: Orotidine-5'-phosphate decarboxylase | H+ + Orotidine 5'-phosphate -> CO2 + UMP | cytosol | 4.1.1.23 | k79_31_36 or k79_31_37 | -
PRASCSi: Phosphoribosylaminoimidazolesuccinocarboxamide synthase | 5-amino-1-(5-phospho-D-ribosyl)imidazole-4-carboxylate + L-Aspartate + ATP -> (S)-2-[5-Amino-1-(5-phospho-D-ribosyl)imidazole-4-carboxamido]succinate + ADP + H+ + Phosphate | cytosol | 6.3.2.6 | k79_84_8 | -
PSURIK: Pseudouridine kinase | ATP + Pseudouridine -> ADP + H+ + Pseudouridine 5 phosphate | cytosol | - | k79_20_62 | -
YUMPS: YUMP synthetase | Alpha-D-Ribose 5-phosphate + Uracil <-> H2O + Pseudouridine 5 phosphate | cytosol | - | k79_103_48 or (k79_103_48 and k79_47_7) or (k79_101_33 and k79_72_66 and k79_98_16) | -

Genes: k79_33_30, k79_33_35, k79_84_4, k79_84_10, k79_84_11, k79_31_25, k79_31_28, k79_31_26, k79_33_39, k79_31_29, k79_31_30, k79_84_3, k79_84_5, k79_84_6, k79_101_10, k79_84_7, k79_31_9, k79_84_13, k79_31_36, k79_31_37, k79_84_8, k79_84_9, k79_20_62, k79_103_48, k79_47_7, k79_101_33, k79_72_66, k79_98_16